2_Group2_ENRICHMENT (AuReMe/MeneVal): flavin biosynthesis II (archaea)
Organism: an organism or community that the file does not name
5 reactions and 5 genes.
The model file names no subsystems; reactions are grouped by the subsystem or pathway that their identifiers have in BiGG, VMH, KEGG or MetaCyc, so a group may be only a fragment of its pathway.

- D-ribulose 5-phosphate → formate + 1-deoxy-L-glycero-tetrulose 4-phosphate + H+ in the cytosol. 3,4-dihydroxy-2-butanone 4-phosphate synthase, encoded by c3795.
- 1-deoxy-L-glycero-tetrulose 4-phosphate + 5-amino-6-(D-ribitylamino)uracil → H+ + 6,7-dimethyl-8-(1-D-ribityl)lumazine + phosphate + 2 H2O in the cytosol. 6,7-dimethyl-8-ribityllumazine synthase, encoded by c0525.
- H+ + 2 6,7-dimethyl-8-(1-D-ribityl)lumazine → 5-amino-6-(D-ribitylamino)uracil + riboflavin in the cytosol. Riboflavin synthase alpha chain, encoded by (c0525) or (c2056).
- H+ + FMN + ATP ⇌ diphosphate + FAD in the cytosol. ATP:FMN adenylyltransferase, encoded by c0029.
- H2O + 2,5-diamino-6-(5-phospho-D-ribitylamino)pyrimidin-4(3H)-one + H+ → ammonium + 5-amino-6-(5-phospho-D-ribitylamino)uracil in the cytosol. 2,5-diamino-6-(5-phosphoribitylamino)pyrimidin-4(3H)-one deaminase, encoded by c0524.